Lysine biosynthesis in Neisseria meningitidis serogroup B (strain M01-240149)
Subsystem of Path2Models BMID000000142824, a genome-scale metabolic model of Neisseria meningitidis serogroup B (strain M01-240149). It holds 15 reactions and 14 genes.
The model assigns no subsystems; reactions are grouped by the KEGG pathway of their KEGG reaction, so a group may be only a fragment of its pathway. Arrows are two-way because the pipeline did not curate directions.

- ATP + L-aspartate(1-) ⇌ 4-phosphonato-L-aspartic acid(2-) + ADP in the intracellular. ATP:L-aspartate 4-phosphotransferase (EC 2.7.2.4), encoded by NMBM01240149_0667.
- H(+) + 4-phosphonato-L-aspartic acid(2-) + NADPH ⇌ L-aspartate 4-semialdehyde + NADP(+) + phosphate in the intracellular. L-Aspartate-4-semialdehyde:NADP+ oxidoreductase (phosphorylating) (EC 1.2.1.11), encoded by NMBM01240149_0101.
- H(+) + NADH(2-) + L-aspartate 4-semialdehyde ⇌ L-homoserine zwitterion + NAD(+) in the intracellular. L-Homoserine:NAD+ oxidoreductase (EC 1.1.1.3), encoded by NMBM01240149_0946.
- H(+) + L-aspartate 4-semialdehyde + NADPH ⇌ L-homoserine zwitterion + NADP(+) in the intracellular. L-homoserine:NADP+ oxidoreductase (EC 1.1.1.3), encoded by NMBM01240149_0946.
- H(+) + NADPH + (S)-2,3-dihydrodipicolinate ⇌ (S)-2,3,4,5-tetrahydrodipicolinate(2-) + NADP(+) in the intracellular. 2,3,4,5-Tetrahydrodipicolinate:NADP+ oxidoreductase (EC 1.3.1.26), encoded by NMBM01240149_1884.
- H(+) + NADH(2-) + (S)-2,3-dihydrodipicolinate ⇌ (S)-2,3,4,5-tetrahydrodipicolinate(2-) + NAD(+) in the intracellular. 2,3,4,5-Tetrahydrodipicolinate:NAD+ oxidoreductase (EC 1.3.1.26), encoded by NMBM01240149_1884.
- H2O + (S)-2,3,4,5-tetrahydrodipicolinate(2-) + succinyl-CoA(5-) ⇌ CoA + L-2-succinylamino-6-oxoheptanedioate(3-) in the intracellular. Succinyl-CoA:2,3,4,5-tetrahydropyridine-2,6-dicarboxylate N-succinyltransferase (EC 2.3.1.117), encoded by NMBM01240149_1749.
- L-2-succinylamino-6-oxoheptanedioate(3-) + L-glutamate ⇌ N-(3-carboxylatopropionyl)-LL-2,6-diaminopimelate(2-) + 2-oxoglutarate in the intracellular. N-Succinyl-L-2,6-diaminoheptanedioate:2-oxoglutarate amino-transferase (EC 2.6.1.17), encoded by NMBM01240149_0784 or NMBM01240149_1196.
- succinate(2-) + (2S,6S)-2,6-diaminopimelic acid dizwitterion ⇌ N-(3-carboxylatopropionyl)-LL-2,6-diaminopimelate(2-) + H2O in the intracellular. N-Succinyl-LL-2,6-diaminoheptanedioate amidohydrolase (EC 3.5.1.18), encoded by NMBM01240149_0638.
- pyruvate + L-aspartate 4-semialdehyde ⇌ H(+) + H2O + (4S)-4-hydroxy-2,3,4,5-tetrahydro-(2S)-dipicolinate in the intracellular. L-aspartate-4-semialdehyde hydro-lyase [adding pyruvate and cyclizing; (2S,4S)-4-hydroxy-2,3,4,5-tetrahydrodipicolinate-forming] (EC 4.3.3.-, 4.3.3.7), encoded by NMBM01240149_1158.
- H(+) + UDP-N-acetylmuramoyl-L-alanyl-D-glutamyl-6-carboxy-L-lysyl-D-alanyl-D-alanine + ADP + phosphate ⇌ UDP-N-acetylmuramoyl-L-alanyl-D-gamma-glutamyl-meso-2,6-diaminoheptanedioate(4-) + ATP + D-alanyl-D-alanine in the intracellular. UDP-N-acetylmuramoyl-L-alanyl-D-glutamyl-meso-2,6-diaminoheptanedioate:D-alanyl-D-alanine ligase(ADP-forming) (EC 6.3.2.10, 6.3.2.15), encoded by NMBM01240149_1672.
- H(+) + UDP-N-acetylmuramoyl-L-alanyl-D-gamma-glutamyl-meso-2,6-diaminoheptanedioate(4-) + ADP + phosphate ⇌ ATP + meso-2,6-diaminopimelic acid dizwitterion + UDP-N-acetylmuramoyl-L-alanyl-D-glutamate(4-) in the intracellular. UDP-N-acetylmuramoyl-L-alanyl-D-glutamate:(L)-meso-2,6-diaminoheptanedioate gamma-ligase (ADP-forming) (EC 6.3.2.13), encoded by NMBM01240149_1674.
- (2S,6S)-2,6-diaminopimelic acid dizwitterion ⇌ meso-2,6-diaminopimelic acid dizwitterion in the intracellular. LL-2,6-Diaminoheptanedioate 2-epimerase (EC 5.1.1.7), encoded by NMBM01240149_1327.
- H(+) + meso-2,6-diaminopimelic acid dizwitterion ⇌ CO(2) + L-lysinium(1+) in the intracellular. meso-2,6-diaminoheptanedioate carboxy-lyase (L-lysine-forming) (EC 4.1.1.20), encoded by NMBM01240149_0210.
- H2O + but-1-ene-1,2,4-tricarboxylate ⇌ (2R)-homocitrate in the intracellular. 2-Hydroxybutane-1,2,4-tricarboxylate hydro-lyase (EC 4.2.1.114, 4.2.1.36, 4.2.1.79), encoded by NMBM01240149_1655.